Butanoate metabolism in Bacteroidales bacterium H8
Subsystem of 1807756.0 (lanl/friendlyNets), a genome-scale metabolic model of Bacteroidales bacterium H8. It holds 4 reactions and 7 genes.
The model file names no subsystems; reactions are grouped by the subsystem or pathway that their identifiers have in BiGG, VMH, KEGG or MetaCyc, so a group may be only a fragment of its pathway.

- Butyryl-CoA + Acetate <-> Butyrate + Acetyl-CoA in the cytosol. Butanoyl-CoA:acetate CoA-transferase (EC 2.8.3.8), encoded by MDA3821766.1 or MDA3821767.1.
- Butanal + NADH + H+ <-> n-Butanol + NAD in the cytosol. rxn02527 (EC 1.1.1.-), encoded by MDA3823007.1.
- ATP + CoA + Acetoacetate -> PPi + AMP + H+ + Acetoacetyl-CoA in the cytosol. Acetoacetate:CoA ligase (AMP-forming) (EC 6.2.1.16), encoded by MDA3822228.1 or MDA3822925.1 or MDA3821412.1.
- Phosphate + Butyryl-CoA <-> Butanoylphosphate + CoA in the cytosol. butanoyl-CoA:phosphate butanoyltransferase (EC 2.3.1.19), encoded by MDA3821057.1.